Citric Acid Cycle in an organism or community that the file does not name
Subsystem of PV4_base (Unsaif/metabolic_modelling_advancements), a genome-scale metabolic model of an organism or community that the file does not name. It holds 10 reactions and 15 genes.
The model file names no subsystems; reactions are grouped by the subsystem or pathway that their identifiers have in BiGG, VMH, KEGG or MetaCyc, so a group may be only a fragment of its pathway.

reaction | equation | compartment | EC | gene rule | PMID
Fumarase | Fumarate + H2O <-> L-Malate | cytosol | 4.2.1.2 | WP_011863878.1 or WP_011865702.1 | -
Malate dehydrogenase | L-Malate + Nicotinamide adenine dinucleotide <-> H+ + Nicotinamide adenine dinucleotide - reduced + Oxaloacetate | cytosol | 1.1.1.37 | WP_011864673.1 | -
Citrate synthase | Acetyl-CoA + H2O + Oxaloacetate -> Citrate + Coenzyme A + H+ | cytosol | 2.3.3.3 | WP_011865449.1 | -
Aconitase | Citrate <-> Isocitrate | cytosol | 4.2.1.3 | WP_011867220.1 | -
Aconitase (half-reaction B, Isocitrate hydro-lyase) | Cis-Aconitate + H2O <-> Isocitrate | cytosol | 4.2.1.3 | WP_011867220.1 | -
Isocitrate dehydrogenase (NADP) | Isocitrate + Nicotinamide adenine dinucleotide phosphate <-> 2-Oxoglutarate + CO2 + Nicotinamide adenine dinucleotide phosphate - reduced | cytosol | 1.1.1.42 | WP_011865362.1 | -
2-Oxogluterate dehydrogenase | 2-Oxoglutarate + Coenzyme A + Nicotinamide adenine dinucleotide -> CO2 + Nicotinamide adenine dinucleotide - reduced + Succinyl-CoA | cytosol | 2.3.1.61 | WP_011865454.1 and WP_011865455.1 and WP_011867225.1 | -
Succinyl-CoA synthetase (ADP-forming) | ATP + Coenzyme A + Succinate <-> ADP + Phosphate + Succinyl-CoA | cytosol | 6.2.1.5 | WP_011865456.1 and WP_011865457.1 | -
Aconitase (half-reaction A, Citrate hydro-lyase) | Citrate <-> Cis-Aconitate + H2O | cytosol | 4.2.1.3 | WP_011867220.1 | -
Succinate dehydrogenase | Flavin adenine dinucleotide reduced + Fumarate -> Flavin adenine dinucleotide oxidized + Succinate | cytosol | 1.3.5.1 | WP_011865450.1 and WP_011865451.1 and WP_011865452.1 and WP_011865453.1 | -

Genes: WP_011867220.1, WP_011865454.1, WP_011865455.1, WP_011867225.1, WP_011865449.1, WP_011863878.1, WP_011865702.1, WP_011865362.1, WP_011864673.1, WP_011865450.1, WP_011865451.1, WP_011865452.1, WP_011865453.1, WP_011865456.1, WP_011865457.1